One subsystem of PlantCoreMetabolism v1.3.0 (lisa-schoenherr/BHAC_C3_C4_model), a genome-scale metabolic model of an organism or community that the file does not name: 5 reactions.

- 0.1 H+ + CDP + ATP => CTP + ADP in the mitochondrion. CDPKIN-RXN:NIL (EC 2.7.4.6), no gene assigned.
- 0.15 H+ + ATP + UDP <=> ADP + UTP in the cytoplasm. UDPKIN-RXN:NIL (EC 2.7.4.6), no gene assigned.
- 0.73 H+ + ATP + UDP <=> UTP + ADP in the plastid. UDPKIN-RXN:NIL (EC 2.7.4.6), no gene assigned.
- H2O + L-Glutamine + UTP + ATP => L-Glutamate + 2.51 H+ + Pi + ADP + CTP in the plastid. CTPSYN-RXN:CTP synthetase (EC 6.3.4.2), no gene assigned.
- ADP + CTP <=> 0.1 H+ + CDP + ATP in the plastid. CDPKIN-RXN:NIL (EC 2.7.4.6), no gene assigned.

Subsystem: pyrimidineribonucleotidesinterconversion